# Fatty acid degradation - Pseudomonas putida BIRD-1
KEGG pathway ppb00071
Organism: Pseudomonas putida BIRD-1 (Prokaryotes > Bacteria > other Gammaproteobacteria > Pseudomonas)
Genes are placed on KEGG's reference pathway by orthology. The organism may not use every step.
Class: Metabolism > Lipid metabolism

beta-Oxidation (module M00087, complete in this genome)
1) Palmitoyl-CoA => trans-Hexadec-2-enoyl-CoA. Palmitoyl-CoA + FAD <=> trans-Hexadec-2-enoyl-CoA + FADH2 (R01279, EC 1.3.8.7, 1.3.99.-). Catalysed by acyl-CoA dehydrogenase: PPUBIRD1_3245, PPUBIRD1_2037; acyl-CoA dehydrogenase: fadE (PPUBIRD1_3732).
2) trans-Hexadec-2-enoyl-CoA <=> (S)-3-Hydroxyhexadecanoyl-CoA. (S)-3-Hydroxyhexadecanoyl-CoA <=> trans-Hexadec-2-enoyl-CoA + H2O (R04738, EC 4.2.1.17). Catalysed by enoyl-CoA hydratase: PPUBIRD1_2488, fadB_2 (PPUBIRD1_3434), PPUBIRD1_2450; 3-hydroxyacyl-CoA dehydrogenase / enoyl-CoA hydratase / 3-hydroxybutyryl-CoA epimerase / enoyl-CoA isomerase: fadB_3 (PPUBIRD1_3518).
3) (S)-3-Hydroxyhexadecanoyl-CoA <=> 3-Oxopalmitoyl-CoA. (S)-3-Hydroxyhexadecanoyl-CoA + NAD+ <=> 3-Oxopalmitoyl-CoA + NADH + H+ (R04737, EC 1.1.1.35). Catalysed by 3-hydroxyacyl-CoA dehydrogenase / enoyl-CoA hydratase / 3-hydroxybutyryl-CoA epimerase / enoyl-CoA isomerase: fadB_3.
4) 3-Oxopalmitoyl-CoA <=> Tetradecanoyl-CoA + Acetyl-CoA. Tetradecanoyl-CoA + Acetyl-CoA <=> CoA + 3-Oxopalmitoyl-CoA (R03991, EC 2.3.1.16). Catalysed by acetyl-CoA acyltransferase: atoB (PPUBIRD1_3599), fadA (PPUBIRD1_3517).
5) Tetradecanoyl-CoA => trans-Tetradec-2-enoyl-CoA. Tetradecanoyl-CoA + FAD <=> trans-Tetradec-2-enoyl-CoA + FADH2 (R03990, EC 1.3.8.7, 1.3.99.-). Catalysed by acyl-CoA dehydrogenase: PPUBIRD1_3245, PPUBIRD1_2037; acyl-CoA dehydrogenase: fadE.
6) trans-Tetradec-2-enoyl-CoA <=> (S)-3-Hydroxytetradecanoyl-CoA. (S)-3-Hydroxytetradecanoyl-CoA <=> trans-Tetradec-2-enoyl-CoA + H2O (R04740, EC 4.2.1.17). Catalysed by enoyl-CoA hydratase: PPUBIRD1_2488, fadB_2, PPUBIRD1_2450; 3-hydroxyacyl-CoA dehydrogenase / enoyl-CoA hydratase / 3-hydroxybutyryl-CoA epimerase / enoyl-CoA isomerase: fadB_3.
7) (S)-3-Hydroxytetradecanoyl-CoA <=> 3-Oxotetradecanoyl-CoA. (S)-3-Hydroxytetradecanoyl-CoA + NAD+ <=> 3-Oxotetradecanoyl-CoA + NADH (R04739, EC 1.1.1.35). Catalysed by 3-hydroxyacyl-CoA dehydrogenase / enoyl-CoA hydratase / 3-hydroxybutyryl-CoA epimerase / enoyl-CoA isomerase: fadB_3.
8) 3-Oxotetradecanoyl-CoA <=> Lauroyl-CoA + Acetyl-CoA. Lauroyl-CoA + Acetyl-CoA <=> CoA + 3-Oxotetradecanoyl-CoA (R03858, EC 2.3.1.16). Catalysed by acetyl-CoA acyltransferase: atoB, fadA.
9) Lauroyl-CoA => 2-trans-Dodecenoyl-CoA. Lauroyl-CoA + FAD <=> 2-trans-Dodecenoyl-CoA + FADH2 (R03857, EC 1.3.8.7, 1.3.99.-). Catalysed by acyl-CoA dehydrogenase: PPUBIRD1_3245, PPUBIRD1_2037; acyl-CoA dehydrogenase: fadE.
10) 2-trans-Dodecenoyl-CoA <=> (S)-3-Hydroxydodecanoyl-CoA. (S)-3-Hydroxydodecanoyl-CoA <=> 2-trans-Dodecenoyl-CoA + H2O (R04170, EC 4.2.1.17). Catalysed by enoyl-CoA hydratase: PPUBIRD1_2488, fadB_2, PPUBIRD1_2450; 3-hydroxyacyl-CoA dehydrogenase / enoyl-CoA hydratase / 3-hydroxybutyryl-CoA epimerase / enoyl-CoA isomerase: fadB_3.
11) (S)-3-Hydroxydodecanoyl-CoA <=> 3-Oxododecanoyl-CoA. (S)-3-Hydroxydodecanoyl-CoA + NAD+ <=> 3-Oxododecanoyl-CoA + NADH + H+ (R04741, EC 1.1.1.35). Catalysed by 3-hydroxyacyl-CoA dehydrogenase / enoyl-CoA hydratase / 3-hydroxybutyryl-CoA epimerase / enoyl-CoA isomerase: fadB_3.
12) 3-Oxododecanoyl-CoA <=> Decanoyl-CoA + Acetyl-CoA. Decanoyl-CoA + Acetyl-CoA <=> CoA + 3-Oxododecanoyl-CoA (R04742, EC 2.3.1.16). Catalysed by acetyl-CoA acyltransferase: atoB, fadA.
13) Decanoyl-CoA => trans-Dec-2-enoyl-CoA. Decanoyl-CoA + FAD <=> trans-Dec-2-enoyl-CoA + FADH2 (R04754, EC 1.3.8.7, 1.3.99.-). Catalysed by acyl-CoA dehydrogenase: PPUBIRD1_3245, PPUBIRD1_2037; acyl-CoA dehydrogenase: fadE.
14) trans-Dec-2-enoyl-CoA <=> (S)-Hydroxydecanoyl-CoA. (S)-Hydroxydecanoyl-CoA <=> trans-Dec-2-enoyl-CoA + H2O (R04744, EC 4.2.1.17). Catalysed by enoyl-CoA hydratase: PPUBIRD1_2488, fadB_2, PPUBIRD1_2450; 3-hydroxyacyl-CoA dehydrogenase / enoyl-CoA hydratase / 3-hydroxybutyryl-CoA epimerase / enoyl-CoA isomerase: fadB_3.
15) (S)-Hydroxydecanoyl-CoA <=> 3-Oxodecanoyl-CoA. Reaction R04743. No gene is listed for this step.
16) 3-Oxodecanoyl-CoA <=> Octanoyl-CoA + Acetyl-CoA. Octanoyl-CoA + Acetyl-CoA <=> CoA + 3-Oxodecanoyl-CoA (R03778, EC 2.3.1.16). Catalysed by acetyl-CoA acyltransferase: atoB, fadA.
17) Octanoyl-CoA => trans-Oct-2-enoyl-CoA. Octanoyl-CoA + FAD <=> trans-Oct-2-enoyl-CoA + FADH2 (R03777, EC 1.3.8.7, 1.3.99.-). Catalysed by acyl-CoA dehydrogenase: PPUBIRD1_3245, PPUBIRD1_2037; acyl-CoA dehydrogenase: fadE.
18) trans-Oct-2-enoyl-CoA <=> (S)-3-Hydroxyoctanoyl-CoA. (S)-3-Hydroxyoctanoyl-CoA <=> trans-Oct-2-enoyl-CoA + H2O (R04746, EC 4.2.1.17). Catalysed by enoyl-CoA hydratase: PPUBIRD1_2488, fadB_2, PPUBIRD1_2450; 3-hydroxyacyl-CoA dehydrogenase / enoyl-CoA hydratase / 3-hydroxybutyryl-CoA epimerase / enoyl-CoA isomerase: fadB_3.
19) (S)-3-Hydroxyoctanoyl-CoA <=> 3-Oxooctanoyl-CoA. (S)-3-Hydroxyoctanoyl-CoA + NAD+ <=> 3-Oxooctanoyl-CoA + NADH + H+ (R04745, EC 1.1.1.35). Catalysed by 3-hydroxyacyl-CoA dehydrogenase / enoyl-CoA hydratase / 3-hydroxybutyryl-CoA epimerase / enoyl-CoA isomerase: fadB_3.
20) 3-Oxooctanoyl-CoA <=> Hexanoyl-CoA + Acetyl-CoA. Hexanoyl-CoA + Acetyl-CoA <=> CoA + 3-Oxooctanoyl-CoA (R04747, EC 2.3.1.16). Catalysed by acetyl-CoA acyltransferase: atoB, fadA.
21) Hexanoyl-CoA => trans-Hex-2-enoyl-CoA. Hexanoyl-CoA + FAD <=> trans-Hex-2-enoyl-CoA + FADH2 (R04751, EC 1.3.8.1, 1.3.8.7, 1.3.99.-). Catalysed by butyryl-CoA dehydrogenase: PPUBIRD1_3435; acyl-CoA dehydrogenase: PPUBIRD1_3245, PPUBIRD1_2037; acyl-CoA dehydrogenase: fadE.
22) trans-Hex-2-enoyl-CoA <=> (S)-Hydroxyhexanoyl-CoA. (S)-Hydroxyhexanoyl-CoA <=> trans-Hex-2-enoyl-CoA + H2O (R04749, EC 4.2.1.17). Catalysed by enoyl-CoA hydratase: PPUBIRD1_2488, fadB_2, PPUBIRD1_2450; 3-hydroxyacyl-CoA dehydrogenase / enoyl-CoA hydratase / 3-hydroxybutyryl-CoA epimerase / enoyl-CoA isomerase: fadB_3.
23) (S)-Hydroxyhexanoyl-CoA <=> 3-Oxohexanoyl-CoA. (S)-Hydroxyhexanoyl-CoA + NAD+ <=> 3-Oxohexanoyl-CoA + NADH + H+ (R04748, EC 1.1.1.35). Catalysed by 3-hydroxyacyl-CoA dehydrogenase / enoyl-CoA hydratase / 3-hydroxybutyryl-CoA epimerase / enoyl-CoA isomerase: fadB_3.
24) 3-Oxohexanoyl-CoA <=> Butanoyl-CoA + Acetyl-CoA. Acetyl-CoA + Butanoyl-CoA <=> CoA + 3-Oxohexanoyl-CoA (R01177, EC 2.3.1.16, 2.3.1.9). Catalysed by acetyl-CoA C-acetyltransferase: PPUBIRD1_0632, PPUBIRD1_3436, PPUBIRD1_2008, PPUBIRD1_4333, atoB; acetyl-CoA acyltransferase: atoB, fadA.
25) Butanoyl-CoA => Crotonoyl-CoA. Butanoyl-CoA + FAD <=> FADH2 + Crotonoyl-CoA (R01175, EC 1.3.8.1, 1.3.8.7, 1.3.99.-). Catalysed by butyryl-CoA dehydrogenase: PPUBIRD1_3435; acyl-CoA dehydrogenase: PPUBIRD1_3245, PPUBIRD1_2037; acyl-CoA dehydrogenase: fadE.
26) Crotonoyl-CoA <=> (S)-3-Hydroxybutanoyl-CoA. (S)-3-Hydroxybutanoyl-CoA <=> Crotonoyl-CoA + H2O (R03026, EC 4.2.1.17). Catalysed by enoyl-CoA hydratase: PPUBIRD1_2488, fadB_2, PPUBIRD1_2450; 3-hydroxyacyl-CoA dehydrogenase / enoyl-CoA hydratase / 3-hydroxybutyryl-CoA epimerase / enoyl-CoA isomerase: fadB_3.
27) (S)-3-Hydroxybutanoyl-CoA <=> Acetoacetyl-CoA. (S)-3-Hydroxybutanoyl-CoA + NAD+ <=> Acetoacetyl-CoA + NADH + H+ (R01975, EC 1.1.1.35). Catalysed by 3-hydroxyacyl-CoA dehydrogenase / enoyl-CoA hydratase / 3-hydroxybutyryl-CoA epimerase / enoyl-CoA isomerase: fadB_3.
28) Acetoacetyl-CoA <=> Acetyl-CoA. 2 Acetyl-CoA <=> CoA + Acetoacetyl-CoA (R00238, EC 2.3.1.16, 2.3.1.9). Catalysed by acetyl-CoA C-acetyltransferase: PPUBIRD1_0632, PPUBIRD1_3436, PPUBIRD1_2008, PPUBIRD1_4333, atoB; acetyl-CoA acyltransferase: atoB, fadA.

Further reactions
- Hexadecanoic acid <=> Palmitoyl-CoA. ATP + Hexadecanoic acid + CoA <=> AMP + Palmitoyl-CoA + Diphosphate (R01280, EC 6.2.1.3). Catalysed by long-chain-fatty-acid---CoA ligase: fadD2 (PPUBIRD1_1348), PPUBIRD1_1349, PPUBIRD1_2090.
- (S)-3-Hydroxybutanoyl-CoA <=> (R)-3-Hydroxybutanoyl-CoA (R03276, EC 5.1.2.3). Catalysed by 3-hydroxyacyl-CoA dehydrogenase / enoyl-CoA hydratase / 3-hydroxybutyryl-CoA epimerase / enoyl-CoA isomerase: fadB_3.
- Glutaryl-CoA => Crotonoyl-CoA. Glutaryl-CoA + FAD <=> FADH2 + Crotonoyl-CoA + CO2 (R02487, EC 1.3.8.6). Catalysed by glutaryl-CoA dehydrogenase: PPUBIRD1_0188.
- cis,cis-3,6-Dodecadienoyl-CoA <=> trans,cis-Lauro-2,6-dienoyl-CoA (R04756, EC 5.3.3.8). Catalysed by 3-hydroxyacyl-CoA dehydrogenase / enoyl-CoA hydratase / 3-hydroxybutyryl-CoA epimerase / enoyl-CoA isomerase: fadB_3.
- Primary alcohol <=> Aldehyde. Primary alcohol + NAD+ <=> Aldehyde + NADH + H+ (R00623, EC 1.1.1.1). Catalysed by S-(hydroxymethyl)glutathione dehydrogenase / alcohol dehydrogenase: PPUBIRD1_3999; alcohol dehydrogenase, propanol-preferring: PPUBIRD1_1896.
- Aldehyde <=> Fatty acid. Aldehyde + NAD+ + H2O <=> Fatty acid + NADH + H+ (R00631, EC 1.2.1.3). Catalysed by aldehyde dehydrogenase (NAD+): PPUBIRD1_2101.
- Oxidized rubredoxin => Reduced rubredoxin. 2 Reduced rubredoxin + NAD+ + H+ <=> 2 Oxidized rubredoxin + NADH (R02000, EC 1.18.1.1). Catalysed by rubredoxin---NAD+ reductase: rubB (PPUBIRD1_5107).

Modules complete in this genome
- beta-Oxidation, acyl-CoA synthesis (M00086)
- beta-Oxidation (M00087)
